Cholesterol metabolism in Salmonella enterica subsp enterica serovar Enteritidis str 81 2625
Subsystem of AGORA2 Salmonella enterica subsp enterica serovar Enteritidis str 81 2625, a genome-scale metabolic model of Salmonella enterica subsp enterica serovar Enteritidis str 81 2625, version 2.01. It holds 4 reactions and 3 genes.

reaction | equation | compartment | EC | gene rule | PMID
Dimethylallyltranstransferase | Dimethylallyl diphosphate + Isopentenyl diphosphate => Geranyl diphosphate + Diphosphate | cytosol | 2.5.1.1 | unknown gene and SEEE2625_RS41245 and SEEE2625_RS29170 and unknown gene | -
Geranyltranstransferase | Geranyl diphosphate + Isopentenyl diphosphate => Farnesyl diphosphate + Diphosphate | cytosol | 2.5.1.10 | unknown genes and SEEE2625_RS29170 and SEEE2625_RS41245 | -
Farnesyltranstransferase | Farnesyl diphosphate + Isopentenyl diphosphate => 2-trans,6-trans,10-trans-geranylgeranyl diphosphate(3-) + Diphosphate | cytosol | 2.5.1.29 | SEEE2625_RS29170 | -
Farnesyltranstransferase (Trans, Trans, Cis-Geranylgeranyl Diphosphate-Generating) | Farnesyl diphosphate + Isopentenyl diphosphate => Diphosphate + trans,trans,cis-Geranylgeranyl diphosphate | cytosol | 2.5.1.- | SEEE2625_RS30325 | -